NP_bin_29_pep (JianfengLiu1/Biohydrogen_GEMs_iMeta): ATP-driven transport
Organism: an organism or community that the file does not name
11 reactions and 12 genes.
The model file names no subsystems; reactions are grouped by the subsystem or pathway that their identifiers have in BiGG, VMH, KEGG or MetaCyc, so a group may be only a fragment of its pathway.

reaction | equation | compartment | EC | gene rule | PMID
L-arginine transport via ABC system | L-Arginine [extracellular space] + ATP [cytosol] + H2O [cytosol] → ADP [cytosol] + L-Arginine [cytosol] + H+ [cytosol] + Phosphate [cytosol] | several | 3.6.3.21 | NP_bin_29_GM000732 or NP_bin_29_GM001004 or NP_bin_29_GM001336 | -
L-asparagine transport via ABC system | L-Asparagine [extracellular space] + ATP [cytosol] + H2O [cytosol] → ADP [cytosol] + L-Asparagine [cytosol] + H+ [cytosol] + Phosphate [cytosol] | several | - | NP_bin_29_GM000732 or NP_bin_29_GM001004 or NP_bin_29_GM001336 | -
Glycine transport via ABC system | ATP [cytosol] + Glycine [extracellular space] + H2O [cytosol] → ADP [cytosol] + Glycine [cytosol] + H+ [cytosol] + Phosphate [cytosol] | several | - | NP_bin_29_GM000732 or NP_bin_29_GM001004 or NP_bin_29_GM001336 | -
L-lysine transport via ABC system | ATP [cytosol] + H2O [cytosol] + L-Lysine [extracellular space] → ADP [cytosol] + H+ [cytosol] + L-Lysine [cytosol] + Phosphate [cytosol] | several | 3.6.3.21 | NP_bin_29_GM000732 or NP_bin_29_GM001004 or NP_bin_29_GM001336 | -
NAabc | ATP [cytosol] + H2O [cytosol] + Sodium [extracellular space] → ADP [cytosol] + H+ [cytosol] + Sodium [cytosol] + Phosphate [cytosol] | several | - | NP_bin_29_GM000142 | -
PHEabc | ATP [cytosol] + H2O [cytosol] + L-Phenylalanine [extracellular space] → ADP [cytosol] + H+ [cytosol] + L-Phenylalanine [cytosol] + Phosphate [cytosol] | several | - | NP_bin_29_GM000732 or NP_bin_29_GM001004 or NP_bin_29_GM001336 | -
Raffinose transport via ABC system (import) | ATP [cytosol] + H2O [cytosol] + Raffinose [extracellular space] → ADP [cytosol] + H+ [cytosol] + Phosphate [cytosol] + Raffinose [cytosol] | several | - | NP_bin_29_GM000658 and NP_bin_29_GM000659 and NP_bin_29_GM000660 | -
L-serine transport via ABC system | ATP [cytosol] + H2O [cytosol] + L-Serine [extracellular space] → ADP [cytosol] + H+ [cytosol] + Phosphate [cytosol] + L-Serine [cytosol] | several | - | NP_bin_29_GM000732 or NP_bin_29_GM001004 or NP_bin_29_GM001336 | -
L-threonine transport via ABC system | ATP [cytosol] + H2O [cytosol] + L-Threonine [extracellular space] → ADP [cytosol] + H+ [cytosol] + Phosphate [cytosol] + L-Threonine [cytosol] | several | - | NP_bin_29_GM000732 or NP_bin_29_GM001004 or NP_bin_29_GM001336 or (NP_bin_29_GM000568 and NP_bin_29_GM000569 and NP_bin_29_GM000570 and NP_bin_29_GM000571 and NP_bin_29_GM000572) | -
TRPabc | ATP [cytosol] + H2O [cytosol] + L-Tryptophan [extracellular space] → ADP [cytosol] + H+ [cytosol] + Phosphate [cytosol] + L-Tryptophan [cytosol] | several | - | NP_bin_29_GM000732 or NP_bin_29_GM001004 or NP_bin_29_GM001336 | -
TYRabc | ATP [cytosol] + H2O [cytosol] + L-Tyrosine [extracellular space] → ADP [cytosol] + H+ [cytosol] + Phosphate [cytosol] + L-Tyrosine [cytosol] | several | - | NP_bin_29_GM000732 or NP_bin_29_GM001004 or NP_bin_29_GM001336 | -